blankName (saracardoso/Metabolic_Models): Leukotriene metabolism (part 1 of 2)
Organism: Homo sapiens
169 reactions and 205 genes.

1. MAR01084, EC 2.3.2.2
   H+ + leukotriene C4 -> 5-L-gamma-glutamyl + LTD4  (extracellular)
   Genes: GGT5 or GGT1 or GGTLC2 or GGT7 or GGT2P or GGTLC1 or GGT6
   Evidence: PMID 6122208
   MetaNetX MNXR113275 Closed in the default model.

2. MAR01085, EC 3.4.13.19
   H2O + LTD4 -> glycine + leukotriene E4  (extracellular)
   Genes: DPEP1 or DPEP3 or DPEP2
   Evidence: PMID 3563417, 6293969
   KEGG R05055; MetaNetX MNXR109294 Closed in the default model.

3. MAR01088, EC 2.3.1.-
   CoA + H+ + N-acetyl-LTE4 <-> acetyl-CoA + leukotriene E4  (cytosol)
   Genes: ZDHHC6 or HHAT or LPCAT2 or NAT14 or SH3GLB1 or ZDHHC8 or PNPLA3 or NAA10 or PORCN or ZDHHC15 or PLA2G15 or ZDHHC2 or YKT6 or NAT9 or NAA40 or LPCAT3 or NAA50 or NAA60 or LPGAT1 or MBOAT7 or PLAAT2 or NAT10 or ZDHHC4 or ESCO1 or MBOAT2 or NAT8 or LIPT1 or LPCAT1 or ZDHHC7 or ZDHHC5 or ZDHHC1 or ZDHHC12 or ZDHHC3 or ZDHHC19 or NAT16 or ZDHHC16 or ESCO2 or MBOAT1 or LCLAT1 or NAA20 or ZDHHC24 or ZDHHC14 or ZDHHC21 or LPCAT4 or ZDHHC13 or ZDHHC22 or MBOAT4 or ZDHHC20 or DGAT2L6 or ZDHHC23 or SATL1 or ZDHHC17 or ZDHHC9 or ZDHHC11 or GLYATL3 or ZDHHC18 or ZDHHC11B or NAA80
   Evidence: PMID 9870464, 9755286, 10833489, 9526099
   MetaNetX MNXR103657

4. MAR01087
   H+ + leukotriene E4 -> 11-trans-LTE4  (cytosol)

5. MAR01091, EC 2.3.1.-
   CoA + H+ + N-acetyl-LTE4 <-> acetyl-CoA + leukotriene E4  (nucleus)
   Genes: ZDHHC6 or HHAT or LPCAT2 or NAT14 or SH3GLB1 or ZDHHC8 or PNPLA3 or NAA10 or PORCN or ZDHHC15 or PLA2G15 or ZDHHC2 or YKT6 or NAT9 or NAA40 or LPCAT3 or NAA50 or NAA60 or LPGAT1 or MBOAT7 or PLAAT2 or NAT10 or ZDHHC4 or ESCO1 or MBOAT2 or NAT8 or LIPT1 or LPCAT1 or ZDHHC7 or ZDHHC5 or ZDHHC1 or ZDHHC12 or ZDHHC3 or ZDHHC19 or NAT16 or ZDHHC16 or ESCO2 or MBOAT1 or LCLAT1 or NAA20 or ZDHHC24 or ZDHHC14 or ZDHHC21 or LPCAT4 or ZDHHC13 or ZDHHC22 or MBOAT4 or ZDHHC20 or DGAT2L6 or ZDHHC23 or SATL1 or ZDHHC17 or ZDHHC9 or ZDHHC11 or GLYATL3 or ZDHHC18 or ZDHHC11B or NAA80
   Evidence: PMID 9870464, 9755286, 10833489, 9526099
   MetaNetX MNXR103657

6. MAR01093, EC 1.13.11.31, 1.13.11.34
   5,6-epoxytetraene + H2O + NADP+ <-> H+ + leukotriene A4 + NADPH + O2  (cytosol)
   Genes: ALOX5 or ALOX12
   Evidence: PMID 10224163, 9870464, 11323741
   MetaNetX MNXR103781

7. MAR01080, EC 3.3.2.6, 3.4.11.6
   H2O + leukotriene A4 -> leukotriene B4  (cytosol)
   Genes: LTA4H or RNPEP
   Evidence: PMID 6490615, 2995393
   Rhea 22325, 22324; KEGG R03057; MetaNetX MNXR107919 Closed in the default model.

8. MAR01100, EC 1.1.1.184
   leukotriene B4 + NAD+ -> 12-keto-LTB4 + H+ + NADH  (cytosol)
   Genes: DHRS4 or CBR1 or CBR3
   Evidence: PMID 9862787, 11368003, 9799565
   KEGG R03863; MetaNetX MNXR103764, MNXR108484

9. MAR01107, EC 1.14.13.30
   12-keto-LTB4 + H+ + NADPH + O2 -> 12-oxo-20-hydroxy-LTB4 + H2O + NADP+  (cytosol)
   Genes: CYP4F11 or CYP4F22 or CYP4F2 or CYP4F8 or CYP4F3
   Evidence: PMID 9799565, 9862787, 11368003
   MetaNetX MNXR103772

10. MAR01109, EC 1.14.13.30
   12-oxo-20-hydroxy-LTB4 + H+ + NADPH + O2 -> 12-oxo-20-dihydroxy-LTB4 + H2O + NADP+  (cytosol)
   Genes: CYP4F11 or CYP4F22 or CYP4F2 or CYP4F8 or CYP4F3
   Evidence: PMID 9799565, 9862787, 11368003
   MetaNetX MNXR103773

11. MAR01111, EC 1.14.13.30
   12-oxo-20-dihydroxy-LTB4 + H+ + NADPH + O2 -> 12-oxo-20-trihydroxy-LTB4 + H2O + NADP+  (cytosol)
   Genes: CYP4F11 or CYP4F22 or CYP4F2 or CYP4F8 or CYP4F3
   Evidence: PMID 9799565, 9862787, 11368003
   MetaNetX MNXR103774

12. MAR01114
   12-oxo-20-carboxy-LTB4 + H+ + H2O <-> 12-oxo-20-trihydroxy-LTB4  (cytosol)
   Evidence: PMID 9799565, 9862787, 11368003
   MetaNetX MNXR103776

13. MAR01113
   12,20-dioxo-LTB4 + H2O <-> 12-oxo-20-dihydroxy-LTB4  (cytosol)
   Evidence: PMID 9799565, 9862787, 11368003
   MetaNetX MNXR103775

14. MAR01119, EC 2.5.1.18
   12-keto-LTB4 + GSH <-> 12-oxo-c-LTB3  (cytosol)
   Genes: MGST1 or GSTO2 or GSTP1 or MGST2 or GSTT2 or GSTZ1 or GSTT2B or GSTM1 or GSTM5 or GSTM3 or MGST3 or PTGES or GSTO1 or HPGDS or GSTM4 or GSTA4 or GSTA3 or GSTA5 or GSTK1 or GSTM2 or GSTA1 or GSTA2
   Evidence: PMID 8244977
   MetaNetX MNXR103551

15. MAR01123, EC 1.1.1.184
   10,11-dihydro-12R-hydroxy-LTC4 + NADP+ <-> 12-oxo-c-LTB3 + H+ + NADPH  (cytosol)
   Genes: DHRS4 or CBR1 or CBR3
   Evidence: PMID 8244977
   MetaNetX MNXR103552

16. MAR01228, EC 1.3.1.-
   12-keto-LTB4 + H+ + NADH -> 10,11-dihydro-12-oxo-LTB4 + NAD+  (cytosol)
   Genes: PTGR1 or HSD17B12 or TECRL
   Evidence: PMID 9862787, 8244977
   MetaNetX MNXR103897

17. MAR01231, EC 1.1.1.184
   10,11-dihydro-12-oxo-LTB4 + H+ + NADPH -> 10,11-dihydro-LTB4 + NADP+  (cytosol)
   Genes: DHRS4 or CBR1 or CBR3
   Evidence: PMID 9862787, 8244977
   MetaNetX MNXR103900 Closed in the default model.

18. MAR01234, EC 1.14.13.30
   10,11-dihydro-LTB4 + H+ + NADPH + O2 -> 20-OH-10,11-dihydro-LTB4 + H2O + NADP+  (cytosol)
   Genes: CYP4F11 or CYP4F22 or CYP4F2 or CYP4F8 or CYP4F3
   Evidence: PMID 9862787, 8244977
   MetaNetX MNXR103902 Closed in the default model.

19. MAR01236, EC 1.14.13.30
   20-OH-10,11-dihydro-LTB4 + H+ + NADPH + O2 -> 10,11-dihydro-20-dihydroxy-LTB4 + H2O + NADP+  (cytosol)
   Genes: CYP4F11 or CYP4F22 or CYP4F2 or CYP4F8 or CYP4F3
   Evidence: PMID 9862787, 8244977
   MetaNetX MNXR103904

20. MAR01238, EC 1.14.13.30
   10,11-dihydro-20-dihydroxy-LTB4 + H+ + NADPH + O2 -> 10,11-dihydro-20-trihydroxy-LTB4 + H2O + NADP+  (cytosol)
   Genes: CYP4F11 or CYP4F22 or CYP4F2 or CYP4F8 or CYP4F3
   Evidence: PMID 9862787, 8244977
   MetaNetX MNXR103903

21. MAR01241
   10,11-dihydro-20-trihydroxy-LTB4 <-> 20-COOH-10,11-dihydro-LTB4 + H+ + H2O  (cytosol)
   MetaNetX MNXR103905

22. MAR01244, EC 1.1.1.184
   20-COOH-10,11-dihydro-LTB4 + NADP+ -> 20-COOH-LTB4 + H+ + NADPH  (cytosol)
   Genes: DHRS4 or CBR1 or CBR3
   Evidence: PMID 9862787, 8847485
   MetaNetX MNXR103987 Closed in the default model.

23. MAR01132, EC 1.2.1.3
   20-COOH-LTB4 + 2 H+ + NADH <-> 20-oxo-LTB4 + H2O + NAD+  (cytosol)
   Genes: ALDH3A2 or ALDH2 or ALDH1B1 or ALDH9A1 or ALDH7A1
   Evidence: PMID 9799565, 9862787, 11368003
   MetaNetX MNXR103766

24. MAR01129, EC 1.1.1.1
   20-OH-LTB4 + NAD+ <-> 20-oxo-LTB4 + H+ + NADH  (cytosol)
   Genes: ADHFE1 or ADH6 or ADH1A or ADH7 or ADH1B or ADH5 or ADH4 or ADH1C
   Evidence: PMID 9862787, 11368003, 9799565
   MetaNetX MNXR103765

25. MAR01248, EC 6.2.1.3
   20-COOH-LTB4 + ATP + CoA -> 20-CoA-20-oxo-LTB4 + AMP + PPi  (cytosol)
   Genes: ACSL4 or ACSBG1 or ACSL3 or ACSBG2 or SLC27A2 or ACSL1 or ACSL6 or ACSL5 or MEIKIN
   Evidence: PMID 9784915
   MetaNetX MNXR103965 Closed in the default model.

26. MAR01280, EC 1.1.1.184
   10,11-dihydro-12-epi-LTB4 + NADP+ <-> 10,11-dihydro-12-oxo-LTB4 + H+ + NADPH  (cytosol)
   Genes: DHRS4 or CBR1 or CBR3

27. MAR01126, EC 1.14.13.30
   H+ + leukotriene B4 + NADPH + O2 -> 20-OH-LTB4 + H2O + NADP+  (cytosol)
   Genes: CYP4F11 or CYP4F22 or CYP4F2 or CYP4F8 or CYP4F3
   KEGG R03866; MetaNetX MNXR108486

28. MAR01137, EC 1.14.13.30
   20-OH-LTB4 + H+ + NADPH + O2 -> 20-dihydroxy-LTB4 + H2O + NADP+  (cytosol)
   Genes: CYP4F11 or CYP4F22 or CYP4F2 or CYP4F8 or CYP4F3
   Evidence: PMID 9799565, 9862787, 11368003
   KEGG R03866; MetaNetX MNXR103768

29. MAR01139, EC 1.14.13.30
   20-dihydroxy-LTB4 + H+ + NADPH + O2 -> 20-trihydroxy-LTB4 + H2O + NADP+  (cytosol)
   Genes: CYP4F11 or CYP4F22 or CYP4F2 or CYP4F8 or CYP4F3
   Evidence: PMID 9799565, 9862787, 11368003
   MetaNetX MNXR103769

30. MAR01081, EC 4.4.1.20
   GSH + leukotriene A4 -> leukotriene C4  (cytosol)
   Genes: LTC4S
   Evidence: PMID 8052639, 7937884
   Rhea 17619, 17617; KEGG R03059; MetaNetX MNXR101248

31. MAR04796, EC 2.3.2.2
   H2O + leukotriene C4 -> glutamate + LTD4  (cytosol)
   Genes: GGT5 or GGT1 or GGTLC2 or GGT7 or GGT2P or GGT6 or GGTLC3
   Evidence: PMID 1968061
   KEGG R09875; MetaNetX MNXR100134, MNXR108487 Closed in the default model.

32. MAR01092
   H2O + leukotriene A4 -> 12-epi-LTB4  (cytosol)

33. MAR01096, EC 1.13.11.31, 1.13.11.34
   H+ + leukotriene A4 + NADPH + O2 -> 5,6-epoxytetraene + H2O + NADP+  (nucleus)
   Genes: ALOX5 or ALOX12
   Evidence: PMID 10224163, 9870464, 11323741
   MetaNetX MNXR103781

34. MAR01098, EC 1.1.1.-
   13,14-dihydro-15-oxo-lipoxin A4 + NADP+ <-> 15-oxo-lipoxin A4 + H+ + NADPH  (cytosol)
   Genes: HSD17B14 or HSD3B7 or DHRS2 or HTATIP2 or RDH10 or MDH1B or RDH12 or CBR4 or CTBP1 or RDH13 or BDH2 or HSD11B1L or SDR9C7 or SDR16C5 or HSD11B2 or SDR42E2 or SDR42E1 or WWOX or AKR1C1 or ADH5 or AKR1B10 or HSD17B11 or AKR1C4 or HSD17B8 or AKR1B15 or RDH14
   Evidence: PMID 10837478
   MetaNetX MNXR103587

35. MAR01097, EC 1.1.1.141
   15-oxo-lipoxin A4 + H+ + NADH <-> lipoxin A4 + NAD+  (cytosol)
   Genes: HPGD

36. MAR01099, EC 1.1.1.141
   13,14-dihydro-15-oxo-lipoxin A4 + H+ + NADPH <-> 13,14-dihydro-lipoxin A4 + NADP+  (cytosol)
   Genes: HPGD

37. MAR01101, EC 1.1.1.184
   leukotriene B4 + NAD+ -> 12-keto-LTB4 + H+ + NADH  (mitochondria)
   Genes: DHRS4 or CBR1 or CBR3
   Evidence: PMID 9862787, 11368003, 9799565
   KEGG R03863; MetaNetX MNXR103764, MNXR108484 Closed in the default model.

38. MAR01120, EC 2.5.1.18
   12-keto-LTB4 + GSH <-> 12-oxo-c-LTB3  (mitochondria)
   Genes: MGST1 or GSTO2 or GSTP1 or MGST2 or GSTT2 or GSTZ1 or GSTT2B or GSTM1 or GSTM5 or GSTM3 or MGST3 or PTGES or GSTO1 or HPGDS or GSTM4 or GSTA4 or GSTA3 or GSTA5 or GSTK1 or GSTM2 or GSTA1 or GSTA2
   Evidence: PMID 8244977
   MetaNetX MNXR103551

39. MAR01124, EC 1.1.1.184
   10,11-dihydro-12R-hydroxy-LTC4 + NADP+ <-> 12-oxo-c-LTB3 + H+ + NADPH  (mitochondria)
   Genes: DHRS4 or CBR1 or CBR3
   Evidence: PMID 8244977
   MetaNetX MNXR103552

40. MAR01229, EC 1.3.1.-
   12-keto-LTB4 + H+ + NADH -> 10,11-dihydro-12-oxo-LTB4 + NAD+  (mitochondria)
   Genes: PTGR1 or HSD17B12 or TECRL
   Evidence: PMID 9862787, 8244977
   MetaNetX MNXR103898

41. MAR01232, EC 1.1.1.184
   10,11-dihydro-12-oxo-LTB4 + H+ + NADPH -> 10,11-dihydro-LTB4 + NADP+  (mitochondria)
   Genes: DHRS4 or CBR1 or CBR3
   Evidence: PMID 9862787, 8244977
   MetaNetX MNXR103901 Closed in the default model.

42. MAR01281, EC 1.1.1.184
   10,11-dihydro-12-epi-LTB4 + NADP+ <-> 10,11-dihydro-12-oxo-LTB4 + H+ + NADPH  (mitochondria)
   Genes: DHRS4 or CBR1 or CBR3

43. MAR01102, EC 1.1.1.184
   leukotriene B4 + NADP+ -> 12-keto-LTB4 + H+ + NADPH  (mitochondria)
   Genes: DHRS4 or CBR1 or CBR3
   Evidence: PMID 7929234, 1326548
   KEGG R03864; MetaNetX MNXR103916, MNXR108485

44. MAR01103, EC 1.1.1.184
   leukotriene B4 + NAD+ -> 12-keto-LTB4 + H+ + NADH  (endoplasmic reticulum)
   Genes: DHRS4 or CBR1 or CBR3
   Evidence: PMID 9862787, 11368003, 9799565
   KEGG R03863; MetaNetX MNXR103764, MNXR108484

45. MAR01108, EC 1.14.13.30
   12-keto-LTB4 + H+ + NADPH + O2 -> 12-oxo-20-hydroxy-LTB4 + H2O + NADP+  (endoplasmic reticulum)
   Genes: CYP4F11 or CYP4F22 or CYP4F2 or CYP4F8 or CYP4F3
   Evidence: PMID 9799565, 9862787, 11368003
   MetaNetX MNXR103772

46. MAR01110, EC 1.14.13.30
   12-oxo-20-hydroxy-LTB4 + H+ + NADPH + O2 -> 12-oxo-20-dihydroxy-LTB4 + H2O + NADP+  (endoplasmic reticulum)
   Genes: CYP4F11 or CYP4F22 or CYP4F2 or CYP4F8 or CYP4F3
   Evidence: PMID 9799565, 9862787, 11368003
   MetaNetX MNXR103773

47. MAR01112, EC 1.14.13.30
   12-oxo-20-dihydroxy-LTB4 + H+ + NADPH + O2 -> 12-oxo-20-trihydroxy-LTB4 + H2O + NADP+  (endoplasmic reticulum)
   Genes: CYP4F11 or CYP4F22 or CYP4F2 or CYP4F8 or CYP4F3
   Evidence: PMID 9799565, 9862787, 11368003
   MetaNetX MNXR103774

48. MAR01115
   12-oxo-20-carboxy-LTB4 + H+ + H2O <-> 12-oxo-20-trihydroxy-LTB4  (endoplasmic reticulum)
   Evidence: PMID 9799565, 9862787, 11368003

49. MAR01121, EC 2.5.1.18
   12-keto-LTB4 + GSH <-> 12-oxo-c-LTB3  (endoplasmic reticulum)
   Genes: MGST1 or GSTO2 or GSTP1 or MGST2 or GSTT2 or GSTZ1 or GSTT2B or GSTM1 or GSTM5 or GSTM3 or MGST3 or PTGES or GSTO1 or HPGDS or GSTM4 or GSTA4 or GSTA3 or GSTA5 or GSTK1 or GSTM2 or GSTA1 or GSTA2
   Evidence: PMID 8244977
   MetaNetX MNXR103551

50. MAR01105, EC 1.1.1.184
   leukotriene B4 + NADP+ -> 12-keto-LTB4 + H+ + NADPH  (peroxisome)
   Genes: DHRS4 or CBR1 or CBR3
   Evidence: PMID 7929234, 1326548
   KEGG R03864; MetaNetX MNXR103916, MNXR108485

51. MAR01122, EC 2.5.1.18
   12-keto-LTB4 + GSH <-> 12-oxo-c-LTB3  (peroxisome)
   Genes: MGST1 or GSTO2 or GSTP1 or MGST2 or GSTT2 or GSTZ1 or GSTT2B or GSTM1 or GSTM5 or GSTM3 or MGST3 or PTGES or GSTO1 or HPGDS or GSTM4 or GSTA4 or GSTA3 or GSTA5 or GSTK1 or GSTM2 or GSTA1 or GSTA2
   Evidence: PMID 8244977
   MetaNetX MNXR103551

52. MAR01125, EC 1.1.1.184
   10,11-dihydro-12R-hydroxy-LTC4 + NADP+ <-> 12-oxo-c-LTB3 + H+ + NADPH  (peroxisome)
   Genes: DHRS4 or CBR1 or CBR3
   Evidence: PMID 8244977
   MetaNetX MNXR103552

53. MAR01230, EC 1.3.1.-
   12-keto-LTB4 + H+ + NADH -> 10,11-dihydro-12-oxo-LTB4 + NAD+  (peroxisome)
   Genes: PTGR1 or HSD17B12 or TECRL
   Evidence: PMID 9862787, 8244977
   MetaNetX MNXR103898

54. MAR01233, EC 1.1.1.184
   10,11-dihydro-12-oxo-LTB4 + H+ + NADPH -> 10,11-dihydro-LTB4 + NADP+  (peroxisome)
   Genes: DHRS4 or CBR1 or CBR3
   Evidence: PMID 9862787, 8244977
   MetaNetX MNXR103901 Closed in the default model.

55. MAR01282, EC 1.1.1.184
   10,11-dihydro-12-epi-LTB4 + NADP+ <-> 10,11-dihydro-12-oxo-LTB4 + H+ + NADPH  (peroxisome)
   Genes: DHRS4 or CBR1 or CBR3

56. MAR01106, EC 1.1.1.184
   leukotriene B4 + NAD+ -> 12-keto-LTB4 + H+ + NADH  (peroxisome)
   Genes: DHRS4 or CBR1 or CBR3
   Evidence: PMID 9862787, 11368003, 9799565
   KEGG R03863; MetaNetX MNXR103764, MNXR108484 Closed in the default model.

57. MAR01116, EC 1.1.1.184
   12-oxo-10,11-dihydro-20-COOH-LTB4 + NADP+ <-> 12-oxo-20-carboxy-LTB4 + H+ + NADPH  (cytosol)
   Genes: DHRS4 or CBR1 or CBR3
   Evidence: PMID 8244977, 9862787
   MetaNetX MNXR103986

58. MAR01117, EC 1.1.1.184
   12-oxo-10,11-dihydro-20-COOH-LTB4 + NADP+ <-> 12-oxo-20-carboxy-LTB4 + H+ + NADPH  (endoplasmic reticulum)
   Genes: DHRS4 or CBR1 or CBR3
   Evidence: PMID 8244977, 9862787
   MetaNetX MNXR103986

59. MAR01127, EC 1.14.13.30
   H+ + leukotriene B4 + NADPH + O2 -> 20-OH-LTB4 + H2O + NADP+  (mitochondria)
   Genes: CYP4F11 or CYP4F22 or CYP4F2 or CYP4F8 or CYP4F3
   KEGG R03866; MetaNetX MNXR108486 Closed in the default model.

60. MAR01130, EC 1.1.1.1
   20-OH-LTB4 + NAD+ -> 20-oxo-LTB4 + H+ + NADH  (mitochondria)
   Genes: ADHFE1 or ADH6 or ADH1A or ADH7 or ADH1B or ADH5 or ADH4 or ADH1C
   Evidence: PMID 9862787, 11368003, 9799565
   MetaNetX MNXR103765 Closed in the default model.

61. MAR01128, EC 1.14.13.30
   H+ + leukotriene B4 + NADPH + O2 -> 20-OH-LTB4 + H2O + NADP+  (endoplasmic reticulum)
   Genes: CYP4F11 or CYP4F22 or CYP4F2 or CYP4F8 or CYP4F3
   KEGG R03866; MetaNetX MNXR108486 Closed in the default model.

62. MAR01131, EC 1.1.1.1
   20-OH-LTB4 + NAD+ -> 20-oxo-LTB4 + H+ + NADH  (endoplasmic reticulum)
   Genes: ADHFE1 or ADH6 or ADH1A or ADH7 or ADH1B or ADH5 or ADH4 or ADH1C
   Evidence: PMID 9862787, 11368003, 9799565
   MetaNetX MNXR103765 Closed in the default model.

63. MAR01138, EC 1.14.13.30
   20-OH-LTB4 + H+ + NADPH + O2 -> 20-dihydroxy-LTB4 + H2O + NADP+  (endoplasmic reticulum)
   Genes: CYP4F11 or CYP4F22 or CYP4F2 or CYP4F8 or CYP4F3
   Evidence: PMID 9799565, 9862787, 11368003
   KEGG R03866; MetaNetX MNXR103768 Closed in the default model.

64. MAR01136
   20-dihydroxy-LTB4 -> 20-oxo-LTB4 + H2O  (endoplasmic reticulum)
   Evidence: PMID 9799565, 9862787, 11368003
   MetaNetX MNXR103771 Closed in the default model.

65. MAR01140, EC 1.14.13.30
   20-dihydroxy-LTB4 + H+ + NADPH + O2 -> 20-trihydroxy-LTB4 + H2O + NADP+  (endoplasmic reticulum)
   Genes: CYP4F11 or CYP4F22 or CYP4F2 or CYP4F8 or CYP4F3
   Evidence: PMID 9799565, 9862787, 11368003
   MetaNetX MNXR103769 Closed in the default model.

66. MAR01134, EC 1.2.1.3
   20-COOH-LTB4 + 2 H+ + NADH -> 20-oxo-LTB4 + H2O + NAD+  (endoplasmic reticulum)
   Genes: ALDH3A2 or ALDH2 or ALDH1B1 or ALDH9A1 or ALDH7A1
   Evidence: PMID 9799565, 9862787, 11368003
   MetaNetX MNXR103766 Closed in the default model.

67. MAR01142
   20-COOH-LTB4 + H+ + H2O -> 20-trihydroxy-LTB4  (endoplasmic reticulum)
   Evidence: PMID 9799565, 9862787, 11368003
   MetaNetX MNXR103770 Closed in the default model.

68. MAR01146, EC 1.1.1.184
   5-oxo-6-trans-LTB4 + H+ + NADPH <-> 6-trans-LTB4 + NADP+  (cytosol)
   Genes: DHRS4 or CBR1 or CBR3
   Evidence: PMID 9694844
   MetaNetX MNXR103868

69. MAR01147, EC 1.1.1.184
   5-oxo-6-trans-LTB4 + H+ + NADPH <-> 6-trans-LTB4 + NADP+  (mitochondria)
   Genes: DHRS4 or CBR1 or CBR3
   Evidence: PMID 9694844
   MetaNetX MNXR103869

70. MAR01148, EC 1.1.1.184
   5-oxo-6-trans-LTB4 + H+ + NADPH <-> 6-trans-LTB4 + NADP+  (peroxisome)
   Genes: DHRS4 or CBR1 or CBR3
   Evidence: PMID 9694844
   MetaNetX MNXR103869

71. MAR01149
   5-oxo-6-trans-LTB4 + H+ + NADPH <-> 6,7-dihydro-5-oxo-LTB4 + NADP+  (cytosol)
   Genes: CYP3A43 or CYP2D6 or CYP3A5 or CYP2C18 or CYP2E1 or CYP2J2 or CYP19A1 or CYP1B1 or CYP2C9 or CYP2C8 or CYP1A1 or CYP1A2 or CYP4B1 or CYP2U1 or CYP3A4 or CYP3A7 or CYP2S1 or CYP4F11 or CYP4Z1 or CYP4F12 or CYP4X1 or CYP4F8 or CYP2B6 or CYP2F1 or CYP2A13 or CYP2A7 or CYP2A6 or CYP3A7-CYP3A51P
   MetaNetX MNXR103870

72. MAR01153, EC 1.14.14.1
   6,7-dihydro-5-oxo-LTB4 + H+ + NADPH <-> 6,7-dihydro-LTB4 + NADP+  (cytosol)
   Genes: CYP3A43 or CYP2D6 or CYP3A5 or CYP2C18 or CYP2E1 or CYP2J2 or CYP19A1 or CYP1B1 or CYP2C9 or CYP2C8 or CYP1A1 or CYP1A2 or CYP4B1 or CYP2U1 or CYP3A4 or CYP3A7 or CYP2C19 or CYP2S1 or CYP4F11 or CYP4Z1 or CYP4F12 or CYP4X1 or CYP4F8 or CYP2B6 or CYP2F1 or CYP2A13 or CYP2A7 or CYP2A6 or CYP3A7-CYP3A51P
   Evidence: PMID 9694844
   MetaNetX MNXR103871

73. MAR01157, EC 6.2.1.3
   5-oxo-12(R)-hydroxy-eicosa-(8E,10E,14Z)-trienoyl-CoA + AMP + PPi <-> 6,7-dihydro-5-oxo-LTB4 + ATP + CoA  (cytosol)
   Genes: ACSL4 or ACSBG1 or ACSL3 or ACSBG2 or SLC27A2 or ACSL1 or ACSL6 or ACSL5 or MEIKIN
   Evidence: PMID 9784915
   MetaNetX MNXR103873

74. MAR01150
   5-oxo-6-trans-LTB4 + H+ + NADPH <-> 6,7-dihydro-5-oxo-LTB4 + NADP+  (mitochondria)
   Genes: CYP3A43 or CYP2D6 or CYP3A5 or CYP2C18 or CYP2E1 or CYP2J2 or CYP19A1 or CYP1B1 or CYP2C9 or CYP2C8 or CYP1A1 or CYP1A2 or CYP4B1 or CYP2U1 or CYP3A4 or CYP3A7 or CYP2S1 or CYP4F11 or CYP4Z1 or CYP4F12 or CYP4X1 or CYP4F8 or CYP2B6 or CYP2F1 or CYP2A13 or CYP2A7 or CYP2A6 or CYP3A7-CYP3A51P
   MetaNetX MNXR103870

75. MAR01154, EC 1.14.14.1
   6,7-dihydro-5-oxo-LTB4 + H+ + NADPH <-> 6,7-dihydro-LTB4 + NADP+  (mitochondria)
   Genes: CYP3A43 or CYP2D6 or CYP3A5 or CYP2C18 or CYP2E1 or CYP2J2 or CYP19A1 or CYP1B1 or CYP2C9 or CYP2C8 or CYP1A1 or CYP1A2 or CYP4B1 or CYP2U1 or CYP3A4 or CYP3A7 or CYP2C19 or CYP2S1 or CYP4F11 or CYP4Z1 or CYP4F12 or CYP4X1 or CYP4F8 or CYP2B6 or CYP2F1 or CYP2A13 or CYP2A7 or CYP2A6 or CYP3A7-CYP3A51P
   Evidence: PMID 9694844

76. MAR01151
   5-oxo-6-trans-LTB4 + H+ + NADPH <-> 6,7-dihydro-5-oxo-LTB4 + NADP+  (endoplasmic reticulum)
   Genes: CYP3A43 or CYP2D6 or CYP3A5 or CYP2C18 or CYP2E1 or CYP2J2 or CYP19A1 or CYP1B1 or CYP2C9 or CYP2C8 or CYP1A1 or CYP1A2 or CYP4B1 or CYP2U1 or CYP3A4 or CYP3A7 or CYP2S1 or CYP4F11 or CYP4Z1 or CYP4F12 or CYP4X1 or CYP4F8 or CYP2B6 or CYP2F1 or CYP2A13 or CYP2A7 or CYP2A6 or CYP3A7-CYP3A51P
   MetaNetX MNXR103870

77. MAR01155, EC 1.14.14.1
   6,7-dihydro-5-oxo-LTB4 + H+ + NADPH <-> 6,7-dihydro-LTB4 + NADP+  (endoplasmic reticulum)
   Genes: CYP3A43 or CYP2D6 or CYP3A5 or CYP2C18 or CYP2E1 or CYP2J2 or CYP19A1 or CYP1B1 or CYP2C9 or CYP2C8 or CYP1A1 or CYP1A2 or CYP4B1 or CYP2U1 or CYP3A4 or CYP3A7 or CYP2C19 or CYP2S1 or CYP4F11 or CYP4Z1 or CYP4F12 or CYP4X1 or CYP4F8 or CYP2B6 or CYP2F1 or CYP2A13 or CYP2A7 or CYP2A6 or CYP3A7-CYP3A51P
   Evidence: PMID 9694844
   MetaNetX MNXR103871

78. MAR01152
   5-oxo-6-trans-LTB4 + H+ + NADPH <-> 6,7-dihydro-5-oxo-LTB4 + NADP+  (peroxisome)
   Genes: CYP3A43 or CYP2D6 or CYP3A5 or CYP2C18 or CYP2E1 or CYP2J2 or CYP19A1 or CYP1B1 or CYP2C9 or CYP2C8 or CYP1A1 or CYP1A2 or CYP4B1 or CYP2U1 or CYP3A4 or CYP3A7 or CYP2S1 or CYP4F11 or CYP4Z1 or CYP4F12 or CYP4X1 or CYP4F8 or CYP2B6 or CYP2F1 or CYP2A13 or CYP2A7 or CYP2A6 or CYP3A7-CYP3A51P
   MetaNetX MNXR103870

79. MAR01156, EC 1.14.14.1
   6,7-dihydro-5-oxo-LTB4 + H+ + NADPH <-> 6,7-dihydro-LTB4 + NADP+  (peroxisome)
   Genes: CYP3A43 or CYP2D6 or CYP3A5 or CYP2C18 or CYP2E1 or CYP2J2 or CYP19A1 or CYP1B1 or CYP2C9 or CYP2C8 or CYP1A1 or CYP1A2 or CYP4B1 or CYP2U1 or CYP3A4 or CYP3A7 or CYP2C19 or CYP2S1 or CYP4F11 or CYP4Z1 or CYP4F12 or CYP4X1 or CYP4F8 or CYP2B6 or CYP2F1 or CYP2A13 or CYP2A7 or CYP2A6 or CYP3A7-CYP3A51P
   Evidence: PMID 9694844

80. MAR01158, EC 6.2.1.3
   5-oxo-12(R)-hydroxy-eicosa-(8E,10E,14Z)-trienoyl-CoA + AMP + PPi -> 6,7-dihydro-5-oxo-LTB4 + ATP + CoA  (mitochondria)
   Genes: ACSL4 or ACSBG1 or ACSL3 or ACSBG2 or SLC27A2 or ACSL1 or ACSL6 or ACSL5 or MEIKIN
   Evidence: PMID 9784915
   MetaNetX MNXR103874 Closed in the default model.

81. MAR01159, EC 6.2.1.3
   5-oxo-12(R)-hydroxy-eicosa-(8E,10E,14Z)-trienoyl-CoA + AMP + PPi -> 6,7-dihydro-5-oxo-LTB4 + ATP + CoA  (endoplasmic reticulum)
   Genes: ACSL4 or ACSBG1 or ACSL3 or ACSBG2 or SLC27A2 or ACSL1 or ACSL6 or ACSL5 or MEIKIN
   Evidence: PMID 9784915
   MetaNetX MNXR103874 Closed in the default model.

82. MAR01160, EC 6.2.1.3
   5-oxo-12(R)-hydroxy-eicosa-(8E,10E,14Z)-trienoyl-CoA + AMP + PPi -> 6,7-dihydro-5-oxo-LTB4 + ATP + CoA  (peroxisome)
   Genes: ACSL4 or ACSBG1 or ACSL3 or ACSBG2 or SLC27A2 or ACSL1 or ACSL6 or ACSL5 or MEIKIN
   Evidence: PMID 9784915
   MetaNetX MNXR103874 Closed in the default model.